Lactobacillus plantarum strain RI-506 (Tjmoutinho/Lactobacillus): Pentose and glucuronate interconversions
Organism: Lactiplantibacillus plantarum
13 reactions and 18 genes.
The model file names no subsystems; reactions are grouped by the subsystem or pathway that their identifiers have in BiGG, VMH, KEGG or MetaCyc, so a group may be only a fragment of its pathway.

1. Xylitol:NAD+ 2-oxidoreductase (D-xylulose-forming) (rxn01385_c), EC 1.1.1.9
   NAD + Xylitol <-> NADH + H+ + D-Lyxulose  (cytosol)
   Genes: 1590_._370_._peg_._635

2. ATP:D-xylulose 5-phosphotransferase (rxn01199_c), EC 2.7.1.17
   ATP + D-Lyxulose <-> ADP + H+ + D-Xylulose5-phosphate  (cytosol)
   Genes: 1590_._370_._peg_._360

3. L-ribulose-5-phosphate 4-epimerase (rxn04082_c), EC 5.1.3.4
   L-ribulose-5-phosphate <-> D-Xylulose5-phosphate  (cytosol)
   Genes: 1590_._370_._peg_._2643

4. D-xylose aldose-ketose-isomerase (rxn01044_c), EC 5.3.1.5
   Xylose <-> D-Lyxulose  (cytosol)
   Genes: 1590_._370_._peg_._359 or 1590_._370_._peg_._2878

5. ATP:D-ribulose 5-phosphotransferase (rxn01114_c), EC 2.7.1.16, 2.7.1.47
   ATP + D-Ribulose <-> ADP + H+ + D-Ribulose5-phosphate  (cytosol)
   Genes: 1590_._370_._peg_._2642 or 1590_._370_._peg_._1069

6. UTP:alpha-D-glucose-1-phosphate uridylyltransferase (rxn00213_c), EC 2.7.7.9
   UTP + Glucose-1-phosphate <-> PPi + UDP-glucose  (cytosol)
   Genes: 1590_._370_._peg_._2417

7. 2-Dehydro-3-deoxy-D-gluconate:NAD+ 5-oxidoreductase (rxn01124_c), EC 1.1.1.125, 1.1.1.127
   NAD + 2-keto-3-deoxygluconate <-> NADH + H+ + 2,5-Diketo-3-deoxy-D-gluconate  (cytosol)
   Genes: 1590_._370_._peg_._422 or 1590_._370_._peg_._422

8. ATP:L-xylulose 1-phosphotransferase (rxn01390_c), EC 2.7.1.5
   ATP + L-Lyxulose <-> ADP + H+ + L-Xylulose 1-phosphate  (cytosol)
   Genes: 1590_._370_._peg_._2608

9. L-xylulose 1-phosphate glycolaldehyde-lyase (glycerone-phosphate-forming) (rxn01308_c), EC 4.1.2.19
   L-Xylulose 1-phosphate <-> Glycerone-phosphate + Glycolaldehyde  (cytosol)
   Genes: 1590_._370_._peg_._1437 or 1590_._370_._peg_._2647

10. L-Arabitol:NADP+ 1-oxidoreductase (rxn01291_c), EC 1.1.1.21
   NADP + L-Lyxitol <-> NADPH + H+ + L-Arabinose  (cytosol)
   Genes: 1590_._370_._peg_._1093 or 1590_._370_._peg_._515

11. L-Arabinose aldose-ketose-isomerase (rxn01292_c), EC 5.3.1.4
   L-Arabinose <-> L-Ribulose  (cytosol)
   Genes: 1590_._370_._peg_._2644 or 1590_._370_._peg_._2719

12. ATP:L-ribulose 5-phosphotransferase (rxn01763_c), EC 2.7.1.16
   ATP + L-Ribulose <-> ADP + H+ + L-ribulose-5-phosphate  (cytosol)
   Genes: 1590_._370_._peg_._2642

13. L-ribulose-5-phosphate 3-epimerase (rxn02321_c), EC 5.-.-.-, 5.1.3.1, 5.1.3.22
   L-ribulose-5-phosphate <-> L-Xylulose 5-phosphate  (cytosol)
   Genes: 1590_._370_._peg_._1985 or 1590_._370_._peg_._435